Model Exported from COBRA Toolbox (emilpaulitz/PCM): glycerophospholipid metabolism
Organism: an organism or community that the file does not name
4 reactions and 5 genes.

reaction | equation | compartment | EC | gene rule | PMID
PLD_h1: phospholipase D | H2O, water [cytosol] + [GP0101] PC(16:0/18:2(9Z,12Z)) [outerChloroplastEnvelopeMembrane] -> Choline [cytosol] + H+, proton [cytosol] + [GP1001] PA(16:0/18:2(9Z,12Z)), eukaryotic [outerChloroplastEnvelopeMembrane] | several | 3.1.4.4 | - | -
PLD_h2: phospholipase D | H2O, water [cytosol] + [GP0101] PC(18:2(9Z,12Z)/18:2(9Z,12Z)) [outerChloroplastEnvelopeMembrane] -> Choline [cytosol] + H+, proton [cytosol] + [GP1001] PA(18:2(9Z,12Z)/18:2(9Z,12Z)) [outerChloroplastEnvelopeMembrane] | several | 3.1.4.4 | - | -
R00842: sn-Glycerol-3-phosphate:NAD+ 2-oxidoreductase | NADH + H+, proton + Dihydroxyacetone phosphate -> NAD+ + sn-Glycerol 3-phosphate | chloroplast | 1.1.1.8 | - | -
R00844: sn-glycerol-3-phosphate:NADP+ 2-oxidoreductase | NADP+ + sn-Glycerol 3-phosphate -> NADPH + H+, proton + Dihydroxyacetone phosphate | chloroplast | 1.1.1.94 | GRMZM2G063258_T02.CDS or GRMZM2G063258_T03.CDS or GRMZM2G063258_T05.CDS or GRMZM2G063258_T04.CDS or GRMZM2G063258_T01.CDS | -

Genes: GRMZM2G063258_T02.CDS, GRMZM2G063258_T03.CDS, GRMZM2G063258_T05.CDS, GRMZM2G063258_T04.CDS, GRMZM2G063258_T01.CDS